One subsystem of output_orthofinder_from_ec042 (PaulineGHG/aucomana), a genome-scale metabolic model of an organism or community that the file does not name: 3 reactions and 6 genes.

- ATP + acetate <-> ADP + acetyl phosphate in the cytosol. Acetate kinase, encoded by (c4530) or (c2838).
- phosphate + acetyl-CoA <-> acetyl phosphate + CoA in the cytosol. phosphate acetyltransferase, encoded by c2840.
- formate + acetyl-CoA <-> pyruvate + CoA in the cytosol. formate acetyltransferase 2, encoded by (c0908) or (c4537 and c4910).

Genes: c4530, c2838, c2840, c0908, c4537, c4910

Subsystem: pyruvate fermentation to acetate IV